Shewanella oneidensis MR-1 SEED model (ModelSEED/ProjectNotebooks): Purine conversions
Organism: Shewanella oneidensis
30 reactions and 19 genes.

1. ATP:AMP phosphotransferase, EC 2.7.4.3
   ATP + AMP <=> 2 ADP  (cytosol)
   Genes: peg.1839

2. 2'-Deoxyguanosine 5'-monophosphate phosphohydrolase, EC 3.1.3.5
   H2O + dGMP => Phosphate + H+ + Deoxyguanosine  (cytosol)
   Genes: peg.1823 or peg.3026

3. dGTP triphosphohydrolase, EC 3.1.5.1
   H2O + dGTP <=> H+ + Deoxyguanosine + Triphosphate  (cytosol)
   Genes: peg.2252

4. ATP:AMP phosphotransferase, EC 2.7.4.3
   ATP + dAMP <=> ADP + dADP  (cytosol)
   Genes: peg.1839

5. 2'-Deoxyadenosine 5'-monophosphate phosphohydrolase, EC 3.1.3.5
   H2O + dAMP => Phosphate + H+ + Deoxyadenosine  (cytosol)
   Genes: peg.1823 or peg.3026

6. Deoxyadenosine aminohydrolase, EC 3.5.4.4
   H2O + H+ + Deoxyadenosine => NH3 + Deoxyinosine  (cytosol)
   Genes: peg.4299

7. Deoxyinosine:orthophosphate ribosyltransferase, EC 2.4.2.1
   Phosphate + H+ + Deoxyinosine <=> HYXN + deoxyribose-1-phosphate  (cytosol)
   Genes: peg.1132 or peg.2470 or peg.92

8. Inosine ribohydrolase, EC 3.2.2.1
   H2O + Inosine <=> D-Ribose + HYXN  (cytosol)
   Genes: peg.756

9. Adenosine ribohydrolase, EC 3.2.2.1
   H2O + Adenosine <=> D-Ribose + Adenine  (cytosol)
   Genes: peg.756

10. Guanosine ribohydrolase, EC 3.2.2.1
   H2O + Guanosine <=> D-Ribose + Guanine  (cytosol)
   Genes: peg.756

11. Xanthosine ribohydrolase, EC 3.2.2.1
   H2O + Xanthosine <=> D-Ribose + XAN  (cytosol)
   Genes: peg.756

12. Xanthosine:orthophosphate ribosyltransferase, EC 2.4.2.1
   Phosphate + H+ + Xanthosine <=> XAN + Ribose 1-phosphate  (cytosol)
   Genes: peg.1132 or peg.2470 or peg.92

13. inosine:orthophosphate ribosyltransferase, EC 2.4.2.1
   Phosphate + H+ + Inosine <=> HYXN + Ribose 1-phosphate  (cytosol)
   Genes: peg.1132 or peg.2470 or peg.92

14. IMP:pyrophosphate phosphoribosyltransferase, EC 2.4.2.8
   PRPP + HYXN => PPi + IMP  (cytosol)
   Genes: peg.3454 or peg.752

15. ATP:inosine 5'-phosphotransferase, EC 2.7.1.73
   ATP + Inosine <=> ADP + IMP  (cytosol)
   Genes: peg.1841

16. IMP:NAD+ oxidoreductase, EC 1.1.1.205
   H2O + NAD + IMP <=> NADH + H+ + XMP  (cytosol)
   Genes: peg.3005

17. Xanthosine-5'-phosphate:L-glutamine amido-ligase (AMP-forming), EC 6.3.5.2
   H2O + ATP + L-Glutamine + XMP => PPi + AMP + L-Glutamate + H+ + GMP  (cytosol)
   Genes: peg.3004

18. Guanosine 5'-monophosphate phosphohydrolase, EC 3.1.3.5
   H2O + GMP => Phosphate + H+ + Guanosine  (cytosol)
   Genes: peg.1823 or peg.3026

19. ATP:inosine 5'-phosphotransferase, EC 2.7.1.73
   ATP + Guanosine <=> ADP + GMP  (cytosol)
   Genes: peg.1841

20. guanosine:orthophosphate ribosyltransferase, EC 2.4.2.1
   Phosphate + H+ + Guanosine <=> Guanine + Ribose 1-phosphate  (cytosol)
   Genes: peg.1132 or peg.2470 or peg.92

21. GMP:pyrophosphate phosphoribosyltransferase, EC 2.4.2.7
   PRPP + Guanine => PPi + GMP  (cytosol)
   Genes: peg.3454 or peg.752

22. Adenosine:orthophosphate ribosyltransferase, EC 2.4.2.1
   Phosphate + H+ + Adenosine <=> Adenine + Ribose 1-phosphate  (cytosol)
   Genes: peg.1132 or peg.2470 or peg.92

23. AMP:pyrophosphate phosphoribosyltransferase, EC 2.4.2.7
   PRPP + Adenine => PPi + AMP  (cytosol)
   Genes: peg.1833

24. Xanthosine 5'-phosphate phosphohydrolase, EC 3.1.3.5
   H2O + XMP => Phosphate + H+ + Xanthosine  (cytosol)
   Genes: peg.1823 or peg.3026

25. IMP:L-aspartate ligase (GDP-forming), EC 6.3.4.4
   GTP + L-Aspartate + IMP => Phosphate + GDP + 2 H+ + Adenylosuccinate  (cytosol)
   Genes: peg.1164 or peg.3577

26. N6-(1,2-Dicarboxyethyl)AMP AMP-lyase, EC 4.3.2.2
   Adenylosuccinate <=> AMP + Fumarate  (cytosol)
   Genes: peg.2389

27. Inosine 5'-monophosphate phosphohydrolase, EC 3.1.3.5
   H2O + IMP => Phosphate + H+ + Inosine  (cytosol)
   Genes: peg.1823 or peg.3026

28. Adenosine 5'-monophosphate phosphohydrolase, EC 3.1.3.5
   H2O + AMP => Phosphate + H+ + Adenosine  (cytosol)
   Genes: peg.1823 or peg.3026

29. Adenosine aminohydrolase, EC 3.5.4.4
   H2O + H+ + Adenosine => NH3 + Inosine  (cytosol)
   Genes: peg.4299

30. ATP:nucleoside-diphosphate phosphatransferase, EC 2.7.4.6
   ATP + GDP <=> ADP + GTP  (cytosol)
   Genes: peg.2064

Genes: peg.756, peg.1132, peg.2470, peg.92, peg.3004, peg.2389, peg.1841, peg.4299, peg.3005, peg.1839, peg.3454, peg.752, peg.1833, peg.1164, peg.3577, peg.1823, peg.3026, peg.2252, peg.2064